Amino sugar and nucleotide sugar metabolism in Lachnospiraceae bacterium RM5
Subsystem of 1200721.0 (lanl/friendlyNets), a genome-scale metabolic model of Lachnospiraceae bacterium RM5. It holds 8 reactions and 7 genes.
The model file names no subsystems; reactions are grouped by the subsystem or pathway that their identifiers have in BiGG, VMH, KEGG or MetaCyc, so a group may be only a fragment of its pathway.

1. UDP-N-acetylmuramate:NADP+ oxidoreductase, EC 1.1.1.158, 1.3.1.98
   NADP + UDP-MurNAc <=> UDP-N-acetylglucosamine enolpyruvate + NADPH + H+  (cytosol)
   Genes: SEQ39320.1

2. Acetyl-CoA:D-glucosamine-1-phosphate N-acetyltransferase, EC 2.3.1.157
   D-Glucosamine1-phosphate + Acetyl-CoA => N-Acetyl-D-glucosamine1-phosphate + CoA + H+  (cytosol)
   Genes: SEQ09801.1

3. UTP:N-acetyl-alpha-D-glucosamine-1-phosphate uridylyltransferase, EC 2.7.7.23
   UTP + N-Acetyl-D-glucosamine1-phosphate => PPi + UDP-N-acetylglucosamine  (cytosol)
   Genes: SEQ09801.1 or SEP59807.1

4. Phosphoenolpyruvate:UDP-N-acetyl-D-glucosamine 1-carboxyvinyl-transferase, EC 2.5.1.7
   UDP-N-acetylglucosamine + Phosphoenolpyruvate => Phosphate + UDP-N-acetylglucosamine enolpyruvate  (cytosol)
   Genes: SEQ40706.1

5. UDP-N-acetyl-D-glucosamine:NAD+ 6-oxidoreductase, EC 1.1.1.136
   H2O + 2 NAD + UDP-N-acetylglucosamine <=> UDP-N-acetyl-D-glucosaminouronate + 2 NADH + 3 H+  (cytosol)
   Genes: SEP69850.1

6. UDP-N-acetyl-D-glucosamine 4-epimerase, EC 5.1.3.2, 5.1.3.7
   UDP-N-acetylglucosamine => UDP-N-acetyl-D-galactosamine  (cytosol)

7. UDP-N-acetyl-D-glucosamine 2-epimerase, EC 5.1.3.14
   UDP-N-acetylglucosamine => UDP-N-acetyl-D-mannosamine  (cytosol)

8. D-Glucosamine 1-phosphate 1,6-phosphomutase, EC 5.4.2.10
   D-Glucosamine1-phosphate <=> D-Glucosamine phosphate  (cytosol)
   Genes: SEQ40808.1 or SEP77390.1

Genes: SEQ39320.1, SEQ40706.1, SEP69850.1, SEQ09801.1, SEQ40808.1, SEP77390.1, SEP59807.1